Pathway: Atrazine degradation - Agarivorans sp. Z349TD_7
KEGG pathway agaz00791
Organism: Agarivorans sp. Z349TD_7 (Prokaryotes > Bacteria > other Gammaproteobacteria > Agarivorans)
The steps and any description are KEGG's general ones. This genome's genes are matched to them by orthology.
Only part of this genome's gene assignments is listed here.
Class: Metabolism > Xenobiotics biodegradation and metabolism

[Reactions]
  Urea => CO2. Urea + H2O <=> CO2 + 2 Ammonia (R00131, EC 3.5.1.5). Catalysed by urease subunit alpha: ureC (ACRRSZ_08570); urease subunit gamma: ureA (ACRRSZ_08580).
  Urea => HCO3-. Urea + 2 H2O <=> HCO3- + 2 Ammonia (R13420, EC 3.5.1.5). Catalysed by urease subunit alpha: ureC; urease subunit gamma: ureA.
